ectocyc (bioasp/meneco): palmitoleate biosynthesis I (from (5Z)-dodec-5-enoate)
Organism: an organism or community that the file does not name
4 reactions.
The model file names no subsystems; reactions are grouped by the subsystem or pathway that their identifiers have in BiGG, VMH, KEGG or MetaCyc, so a group may be only a fragment of its pathway.

1. RXN-10654
   a cis-delta5-dodecenoyl-[acp]: + a malonyl-[acp]: <=> a 3-oxo-cis-delta7-tetradecenoyl-[acp]: + a holo-[acp]: + CO2: CO2  (CCO-CYTOSOL)

2. RXN-10658
   a cis-delta7-tetradecenoyl-[acp]: + a malonyl-[acp]: <=> a 3-oxo-cis-delta9-hexadecenoyl-[acp]: + a holo-[acp]: + CO2: CO2  (CCO-CYTOSOL)

3. RXN-10659
   a 3-oxo-cis-delta9-hexadecenoyl-[acp]: + NADPH: C21H26N7O17P3 + H+: H <=> a 3-hydroxy cis delta9-hexadecenoyl-[acp]: + NADP+: C21H25N7O17P3  (CCO-CYTOSOL)

4. RXN-10655
   a 3-oxo-cis-delta7-tetradecenoyl-[acp]: + NADPH: C21H26N7O17P3 + H+: H <=> a 3-hydroxy cis delta7-tetradecenoyl-[acp]: + NADP+: C21H25N7O17P3  (CCO-CYTOSOL)